# Butanoate metabolism - Halomonas sp. 'Soap Lake #7'
KEGG pathway haso00650
Organism: Halomonas sp. 'Soap Lake #7' (Prokaryotes > Bacteria > other Gammaproteobacteria > Halomonas)
Genes are placed on KEGG's reference pathway by orthology. The organism may not use every step.
Class: Metabolism > Carbohydrate metabolism

[GABA (gamma-Aminobutyrate) shunt (module M00027, complete in this genome)]
Step 1: L-Glutamate => 4-Aminobutanoate. L-Glutamate <=> 4-Aminobutanoate + CO2 (R00261, EC 4.1.1.15). Catalysed by glutamate decarboxylase: B2G49_18230.
Step 2: 4-Aminobutanoate <=> Succinate semialdehyde. 4-Aminobutanoate + 2-Oxoglutarate <=> Succinate semialdehyde + L-Glutamate (R01648, EC 2.6.1.19). Catalysed by 4-aminobutyrate aminotransferase / (S)-3-amino-2-methylpropionate transaminase / 5-aminovalerate transaminase: B2G49_11390, B2G49_15410, B2G49_13030.
Step 3: Succinate semialdehyde => Succinate. Succinate semialdehyde + NAD+ + H2O <=> Succinate + NADH + H+ (R00713, EC 1.2.1.16). Catalysed by succinate-semialdehyde dehydrogenase / glutarate-semialdehyde dehydrogenase: B2G49_02435, gabD (B2G49_06560), gabD (B2G49_11395), gabD (B2G49_15415), gabD (B2G49_17240). Alternatively: Succinate semialdehyde + NADP+ + H2O <=> Succinate + NADPH + H+ (R00714, EC 1.2.1.16, 1.2.1.79). Catalysed by succinate-semialdehyde dehydrogenase / glutarate-semialdehyde dehydrogenase: B2G49_02435, gabD.

[Ketone body biosynthesis, acetyl-CoA => acetoacetate/3-hydroxybutyrate/acetone (module M00088, partly present)]
Step 1: Acetyl-CoA <=> Acetoacetyl-CoA. 2 Acetyl-CoA <=> CoA + Acetoacetyl-CoA (R00238, EC 2.3.1.9). Catalysed by acetyl-CoA C-acetyltransferase: B2G49_10000, B2G49_10110, B2G49_14610, B2G49_17515.
Step 2: Acetoacetyl-CoA + Acetyl-CoA => (S)-3-Hydroxy-3-methylglutaryl-CoA. Reaction R01978. No gene is listed for this step.
Step 3: (S)-3-Hydroxy-3-methylglutaryl-CoA => Acetoacetate + Acetyl-CoA. (S)-3-Hydroxy-3-methylglutaryl-CoA <=> Acetyl-CoA + Acetoacetate (R01360, EC 4.1.3.4). Catalysed by hydroxymethylglutaryl-CoA lyase: B2G49_05770, B2G49_14645.
Step 4: Acetoacetate <=> (R)-3-Hydroxybutanoate. (R)-3-Hydroxybutanoate + NAD+ <=> Acetoacetate + NADH + H+ (R01361, EC 1.1.1.30). Catalysed by 3-hydroxybutyrate dehydrogenase: B2G49_06955.
Step 5: From the product of step 3: Acetoacetate => Acetone. Reaction R01366. No gene is listed for this step.

[Further reactions]
Acetoacetate <=> Acetoacetyl-CoA. Succinyl-CoA + Acetoacetate <=> Succinate + Acetoacetyl-CoA (R00410, EC 2.8.3.5). Catalysed by 3-oxoacid CoA-transferase subunit A: B2G49_06930; 3-oxoacid CoA-transferase subunit B: B2G49_06935.
Succinate <=> Fumarate. Quinone + Succinate <=> Hydroquinone + Fumarate (R02164, EC 1.3.5.1). Catalysed by succinate dehydrogenase flavoprotein subunit: B2G49_03155; succinate dehydrogenase iron-sulfur subunit: sdhB (B2G49_03160); succinate dehydrogenase cytochrome b subunit: B2G49_03145; succinate dehydrogenase membrane anchor subunit: B2G49_03150; succinate dehydrogenase flavoprotein subunit: B2G49_15210; succinate dehydrogenase iron-sulfur subunit: B2G49_15205; succinate dehydrogenase subunit C: B2G49_15200; succinate dehydrogenase subunit D: B2G49_15195.
(R)-Malate <=> Pyruvate. (R)-Malate + NAD+ <=> Pyruvate + CO2 + NADH + H+ (R00215, EC 1.1.1.83). Catalysed by tartrate dehydrogenase/decarboxylase / D-malate dehydrogenase: B2G49_11320.
Pyruvate => (S)-2-Acetolactate. (S)-2-Acetolactate + CO2 <=> 2 Pyruvate (R00226, EC 2.2.1.6). Catalysed by acetolactate synthase I/II/III large subunit: B2G49_21140, B2G49_14665, B2G49_17140; acetolactate synthase I/III small subunit: B2G49_21145.
(R)-Acetoin <=> (R,R)-Butane-2,3-diol. (R,R)-Butane-2,3-diol + NAD+ <=> (R)-Acetoin + NADH + H+ (R02946, EC 1.1.1.4). Catalysed by (R,R)-butanediol dehydrogenase / meso-butanediol dehydrogenase / diacetyl reductase: B2G49_08900.
Diacetyl => (R)-Acetoin. (R)-Acetoin + NAD+ <=> Diacetyl + NADH + H+ (R02855, EC 1.1.1.303). Catalysed by (R,R)-butanediol dehydrogenase / meso-butanediol dehydrogenase / diacetyl reductase: B2G49_08900.
Crotonoyl-CoA => Butanoyl-CoA. Butanoyl-CoA + NAD+ <=> Crotonoyl-CoA + NADH + H+ (R01171, EC 1.3.1.44). Catalysed by enoyl-[acyl-carrier protein] reductase / trans-2-enoyl-CoA reductase (NAD+): B2G49_02610.
Crotonoyl-CoA <=> (S)-3-Hydroxybutanoyl-CoA. (S)-3-Hydroxybutanoyl-CoA <=> Crotonoyl-CoA + H2O (R03026, EC 4.2.1.150, 4.2.1.17). Catalysed by enoyl-CoA hydratase: B2G49_16845; short-chain-enoyl-CoA hydratase: B2G49_02900, B2G49_06185; 3-hydroxyacyl-CoA dehydrogenase / enoyl-CoA hydratase / 3-hydroxybutyryl-CoA epimerase / enoyl-CoA isomerase: B2G49_09960.
(S)-3-Hydroxybutanoyl-CoA <=> Acetoacetyl-CoA. (S)-3-Hydroxybutanoyl-CoA + NAD+ <=> Acetoacetyl-CoA + NADH + H+ (R01975, EC 1.1.1.35). Catalysed by 3-hydroxyacyl-CoA dehydrogenase / enoyl-CoA hydratase / 3-hydroxybutyryl-CoA epimerase / enoyl-CoA isomerase: B2G49_09960; 3-hydroxyacyl-CoA dehydrogenase: B2G49_20280, B2G49_16490, B2G49_17510.
(S)-3-Hydroxybutanoyl-CoA <=> Acetoacetyl-CoA. (S)-3-Hydroxybutanoyl-CoA + NADP+ <=> Acetoacetyl-CoA + NADPH + H+ (R01976, EC 1.1.1.157). Catalysed by 3-hydroxybutyryl-CoA dehydrogenase: B2G49_02895, B2G49_16855.
(S)-3-Hydroxybutanoyl-CoA <=> (R)-3-Hydroxybutanoyl-CoA (R03276, EC 5.1.2.3). Catalysed by 3-hydroxyacyl-CoA dehydrogenase / enoyl-CoA hydratase / 3-hydroxybutyryl-CoA epimerase / enoyl-CoA isomerase: B2G49_09960.
(R)-3-Hydroxybutanoyl-CoA <=> Acetoacetyl-CoA. (R)-3-Hydroxybutanoyl-CoA + NADP+ <=> Acetoacetyl-CoA + NADPH + H+ (R01977, EC 1.1.1.36). Catalysed by acetoacetyl-CoA reductase: B2G49_14240.
(R)-3-Hydroxybutanoyl-CoA <=> Poly-beta-hydroxybutyrate. n (R)-3-Hydroxybutanoyl-CoA <=> Poly-beta-hydroxybutyrate + n CoA (R04254, EC 2.3.1.304). Catalysed by poly[(R)-3-hydroxyalkanoate] polymerase subunit PhaC: B2G49_03740.
Maleic acid <=> Fumarate (R01087, EC 5.2.1.1). Catalysed by maleate isomerase: B2G49_16095.
2-Hydroxyglutarate <=> 2-Hydroxyglutaryl-CoA. Acetyl-CoA + 2-Hydroxyglutarate <=> Acetate + 2-Hydroxyglutaryl-CoA (R04000, EC 2.8.3.12). Catalysed by glutaconate CoA-transferase, subunit A: B2G49_18420; glutaconate CoA-transferase, subunit B: B2G49_18415.
Glutaconyl-1-CoA => Crotonoyl-CoA. Glutaconyl-1-CoA <=> Crotonoyl-CoA + CO2 (R03028, EC 1.3.8.6, 7.2.4.5). Catalysed by carboxybiotin decarboxylase: B2G49_12845.
meso-2,3-Butanediol <=> (S)-Acetoin. meso-2,3-Butanediol + NAD+ <=> (S)-Acetoin + NADH + H+ (R10504, EC 1.1.1.-). Catalysed by (R,R)-butanediol dehydrogenase / meso-butanediol dehydrogenase / diacetyl reductase: B2G49_08900.

[Compounds on the reference map, across all species]
Pyruvate; Acetyl-CoA; L-Glutamate; 2-Oxoglutarate; Succinate; Succinyl-CoA; Fumarate; Methanol; Butanoyl-CoA; Acetoacetate; Acetone; Succinate semialdehyde; Butanoic acid; Acetoacetyl-CoA; 4-Aminobutanoate; (S)-3-Hydroxy-3-methylglutaryl-CoA; (R)-Malate; Diacetyl; (R)-Acetoin; Crotonoyl-CoA; 4-Hydroxybutanoic acid; (R)-3-Hydroxybutanoate; (S)-3-Hydroxybutanoyl-CoA; Maleic acid; Butanal; (S)-Acetoin; Propan-2-ol; Vinylacetyl-CoA; Glutaconyl-1-CoA; Butanoylphosphate; 2-Hydroxyglutarate; (R,R)-Butane-2,3-diol; (S,S)-Butane-2,3-diol; 2-Hydroxyglutaryl-CoA; (R)-3-Hydroxybutanoyl-CoA; (R)-3-((R)-3-Hydroxybutanoyloxy)butanoate; (S)-2-Acetolactate; 1-Butanol; Poly-beta-hydroxybutyrate; 3-Butynoate; 3-Butyn-1-al; 3-Butyn-1-ol; 4-Hydroxybutyryl-CoA; Methyl acetate; meso-2,3-Butanediol; Propane; Butane

[Modules complete in this genome]
GABA (gamma-Aminobutyrate) shunt (M00027)

[Related pathways]
Glycolysis / Gluconeogenesis; Citrate cycle (TCA cycle); Alanine, aspartate and glutamate metabolism; Arginine and proline metabolism; Pyruvate metabolism; Vitamin B6 metabolism
